De Novo Triacylglycerol Biosynthesis TG(20:5(5Z,8Z,11Z,14Z,17Z)/24:1(15Z)/24:1(15Z)) (SMP0068238, PW069248)

Organism: Mus musculus
Category: Metabolite Pathway / Metabolic

Reactions
1. NADH + Dihydroxyacetone phosphate + Hydrogen Ion => NAD + Glycerol 3-phosphate; enzyme: Glycerol-3-phosphate dehydrogenase [NAD(+)], cytoplasmic (Gpd1)
2. Eicosapentaenoyl-CoA + Glycerol 3-phosphate => Coenzyme A + LPA(20:5(5Z,8Z,11Z,14Z,17Z)/0:0); enzyme: Glycerol-3-phosphate acyltransferase 1, mitochondrial (Gpam)
3. Transport: LPA(20:5(5Z,8Z,11Z,14Z,17Z)/0:0) [Mitochondrial Outer Membrane] => LPA(20:5(5Z,8Z,11Z,14Z,17Z)/0:0) [Endoplasmic Reticulum Membrane]
4. Nervonoyl-CoA + LPA(20:5(5Z,8Z,11Z,14Z,17Z)/0:0) => Coenzyme A + PA(20:5(5Z,8Z,11Z,14Z,17Z)/24:1(15Z)); enzyme: 1-acyl-sn-glycerol-3-phosphate acyltransferase beta (Agpat2)
5. Water + PA(20:5(5Z,8Z,11Z,14Z,17Z)/24:1(15Z)) => DG(20:5(5Z,8Z,11Z,14Z,17Z)/24:1(15Z)/0:0) + Phosphate; enzyme: Phosphatidate phosphatase LPIN1 (Lpin1)
6. Nervonoyl-CoA + DG(20:5(5Z,8Z,11Z,14Z,17Z)/24:1(15Z)/0:0) => Coenzyme A + TG(20:5(5Z,8Z,11Z,14Z,17Z)/24:1(15Z)/24:1(15Z)); enzyme: Diacylglycerol O-acyltransferase 1 (Dgat1)

Linked pathways
Glycolysis via Dihydroxyacetone phosphate

Proteins
Diacylglycerol O-acyltransferase 1 (Dgat1, Q9Z2A7); Glycerol-3-phosphate acyltransferase 1, mitochondrial (Gpam, Q61586); Phosphatidate phosphatase LPIN1 (Lpin1, Q91ZP3); 1-acyl-sn-glycerol-3-phosphate acyltransferase beta (Agpat2, Q8K3K7); Glycerol-3-phosphate dehydrogenase [NAD(+)], cytoplasmic (Gpd1, P13707)

Metabolites
Coenzyme A; DG(20:5(5Z,8Z,11Z,14Z,17Z)/24:1(15Z)/0:0); Dihydroxyacetone phosphate; Eicosapentaenoyl-CoA; Glycerol 3-phosphate; Hydrogen Ion; LPA(20:5(5Z,8Z,11Z,14Z,17Z)/0:0); NAD; NADH; Nervonoyl-CoA; PA(20:5(5Z,8Z,11Z,14Z,17Z)/24:1(15Z)); Phosphate; TG(20:5(5Z,8Z,11Z,14Z,17Z)/24:1(15Z)/24:1(15Z)); Water

Summary
A triglyceride (TG, triacylglycerol, TAG, or triacylglyceride) is an ester derived from glycerol and three fatty acids. Triglycerides are the main constituents of body fat in humans and other animals, as well as vegetable fat. They are also present in the blood to enable the bidirectional transference of adipose fat and blood glucose from the liver, and are a major component of human skin oils (Wikipedia). De novo biosynthesis of triglycerides is also known as the phosphatidic acid pathway, and it is mainly associated with the liver and adipose tissue. All membrane-localized enzymes are coloured dark green in the image. First, dihydroxyacetone phosphate (or glycerone phosphate) from glycolysis is used by the cytosolic enzyme glycerol-3-phosphate dehydrogenase [NAD(+)] to synthesize sn-glycerol 3-phosphate. Second, the mitochondrial outer membrane enzyme glycerol-3-phosphate acyltransferase esterifies an acyl-group to the sn-1 position of sn-glycerol 3-phosphate to form 1-acyl-sn-glycerol 3-phosphate (lysophosphatidic acid or LPA). The next three steps are localized to the endoplasmic reticulum membrane. The enzyme 1-acyl-sn-glycerol-3-phosphate acyltransferase converts LPA into phosphatidic acid (1,2-diacyl-sn-glycerol 3-phosphate) by esterifying an acyl-group to the sn-2 position of the glycerol backbone. Next, magnesium-dependent phosphatidate phosphatase catalyzes the conversion of phosphatidic acid into diacylglycerol. Last, the enzyme diacylglycerol O-acyltransferase synthesizes triacylglycerol from diacylglycerol and a fatty acyl-CoA.

References
PMID 8944226, PMID 3027100, PMID 3755721, PMID 3015943, PMID 11792863, PMID 11138012, PMID 16141072